R_intestinalis_L182 (cumbof/muODE): LNT-DEGRADATION
Organism: an organism or community that the file does not name
15 reactions and 19 genes.

reaction | equation | compartment | EC | gene rule | PMID
ATP phosphohydrolase (disaccharide-importing) | H2O [cytosol] + ATP [cytosol] + LACT [extracellular space] => Phosphate [cytosol] + H+ [cytosol] + ADP [cytosol] + LACT [cytosol] | several | 3.6.3.18 | LR027880_1_1713 or LR027880_1_1773 or LR027880_1_1774 or LR027880_1_1775 or LR027880_1_2963 or LR027880_1_3373 | -
Lactose galactohydrolase | H2O + LACT => D-Glucose + Galactose | cytosol | 3.2.1.108 | LR027880_1_1073 or LR027880_1_1148 or LR027880_1_1166 or LR027880_1_1536 or LR027880_1_1733 or LR027880_1_2316 or LR027880_1_2443 or LR027880_1_2444 or LR027880_1_3088 or LR027880_1_3097 or LR027880_1_3107 or LR027880_1_3917 | -
Lactose galactohydrolase | H2O + LACT => Galactose + ALPHA-D-GLUCOSE | cytosol | 3.2.1.108 | LR027880_1_1073 or LR027880_1_1148 or LR027880_1_1166 or LR027880_1_1536 or LR027880_1_1733 or LR027880_1_2316 or LR027880_1_2443 or LR027880_1_2444 or LR027880_1_3088 or LR027880_1_3097 or LR027880_1_3107 or LR027880_1_3917 | -
Lactose galactohydrolase | H2O + LACT => beta D-Galactose + ALPHA-D-GLUCOSE | cytosol | 3.2.1.108 | LR027880_1_1148 or LR027880_1_1166 or LR027880_1_1536 or LR027880_1_1733 or LR027880_1_2316 or LR027880_1_2443 or LR027880_1_2444 or LR027880_1_3088 or LR027880_1_3107 | -
Lactase | H2O + LACT => beta-D-Glucose + beta D-Galactose | cytosol | 3.2.1.108 | LR027880_1_1148 or LR027880_1_1166 or LR027880_1_1536 or LR027880_1_1733 or LR027880_1_2316 or LR027880_1_2443 or LR027880_1_2444 or LR027880_1_3088 or LR027880_1_3107 | -
ATP phosphohydrolase (disaccharide-importing) | H2O [cytosol] + ATP [cytosol] + Amylotriose [extracellular space] => Phosphate [cytosol] + H+ [cytosol] + ADP [cytosol] + Amylotriose [cytosol] | several | 7.5.2.1 | LR027880_1_1713 or LR027880_1_2963 or LR027880_1_3373 | -
ATP phosphohydrolase (disaccharide-importing) | H2O [cytosol] + ATP [cytosol] + Maltoheptaose [extracellular space] => Phosphate [cytosol] + H+ [cytosol] + ADP [cytosol] + Maltoheptaose [cytosol] | several | 7.5.2.2 | LR027880_1_1713 or LR027880_1_2963 or LR027880_1_3373 | -
ATP phosphohydrolase (disaccharide-importing) | H2O [cytosol] + ATP [cytosol] + TRHL [extracellular space] => Phosphate [cytosol] + H+ [cytosol] + ADP [cytosol] + TRHL [cytosol] | several | 3.6.3.18 | LR027880_1_1713 or LR027880_1_2963 or LR027880_1_3373 | -
ATP phosphohydrolase (disaccharide-importing) | H2O [cytosol] + ATP [cytosol] + Stachyose [extracellular space] => Phosphate [cytosol] + H+ [cytosol] + ADP [cytosol] + Stachyose [cytosol] | several | 3.6.3.18 | LR027880_1_1713 or LR027880_1_2963 or LR027880_1_3373 | -
ATP phosphohydrolase (lbeta-lactose importing) | H2O [cytosol] + ATP [cytosol] + beta-Lactose [extracellular space] => Phosphate [cytosol] + H+ [cytosol] + ADP [cytosol] + beta-Lactose [cytosol] | several | 7.5.2.2 | LR027880_1_1713 or LR027880_1_2963 or LR027880_1_3373 | -
Lactose galactohydrolase | H2O + beta-Lactose => beta-D-Glucose + beta D-Galactose | cytosol | 3.2.1.108 | LR027880_1_1148 or LR027880_1_1166 or LR027880_1_1536 or LR027880_1_1733 or LR027880_1_2316 or LR027880_1_2443 or LR027880_1_2444 or LR027880_1_3088 or LR027880_1_3107 | -
Lactose galactohydrolase | H2O + beta-Lactose => D-Glucose + Galactose | cytosol | 3.2.1.108 | LR027880_1_1148 or LR027880_1_1166 or LR027880_1_1536 or LR027880_1_1733 or LR027880_1_2316 or LR027880_1_2443 or LR027880_1_2444 or LR027880_1_3088 or LR027880_1_3107 | -
Lacto-N-biose ABC transporter | H2O [cytosol] + ATP [cytosol] + Lacto-N-biose [extracellular space] => Phosphate [cytosol] + H+ [cytosol] + ADP [cytosol] + Lacto-N-biose [cytosol] | several | 7.5.2.2 | LR027880_1_1713 or LR027880_1_2963 or LR027880_1_3373 | -
beta-D-Galactopyranosyl-(13)-N-acetyl-D-hexosamine:phosphate galactosyltransferase | Phosphate + Lacto-N-biose => D-Galactose 1-phosphate + N-Acetyl-D-glucosamine | cytosol | 2.4.1.211 | LR027880_1_1772 | -
beta-D-galactopyranosyl-(1->3)-N-acetyl-D-hexosamine:phosphate galactosyltransferase | Phosphate + Lacto-N-biose => D-Galactose 1-phosphate + N-Acetyl-beta-D-glucosamine | cytosol | 2.4.1.211 | LR027880_1_1772 | -